180295.0 (lanl/friendlyNets): glycine biosynthesis II
Organism: Atopostipes suicloacalis
3 reactions.
The model file names no subsystems; reactions are grouped by the subsystem or pathway that their identifiers have in BiGG, VMH, KEGG or MetaCyc, so a group may be only a fragment of its pathway.

- DIHYDROLIPOYL-GCVH + NAD -> PROTEIN-LIPOYLLYSINE + NADH + H+ in the cytosol. RXN-8629 (EC 1.8.1.4), no gene assigned.
- Glycine + H+ + PROTEIN-LIPOYLLYSINE -> CO2 + AMINOMETHYLDIHYDROLIPOYL-GCVH in the cytosol. glycine:H-protein-lipoyllysine oxidoreductase (decarboxylating, acceptor-amino-methylating) (EC 1.4.4.2), no gene assigned.
- AMINOMETHYLDIHYDROLIPOYL-GCVH + Tetrahydrofolate -> NH3 + 5-10-Methylenetetrahydrofolate + DIHYDROLIPOYL-GCVH in the cytosol. [protein]-8-S-aminomethyldihydrolipoyllysine:tetrahydrofolate aminomethyltransferase (ammonia-forming) (EC 2.1.2.10), no gene assigned.